Cardiolipin Biosynthesis CL(16:0/18:1(9Z)/20:3(11Z,14Z,17Z)/18:0) (SMP0637144)

Organism: Rattus norvegicus
Category: Metabolite Pathway / Metabolic
Propagated by homology from SMP0206270

Description
Cardiolipin (CL) is an important component of the inner mitochondrial membrane where it constitutes about 20% of the total lipid composition. It is essential for the optimal function of numerous enzymes that are involved in mitochondrial energy metabolism (Wikipedia). Cardiolipin biosynthesis occurs mainly in the mitochondria, but there also exists an alternative synthesis route for CDP-diacylglycerol that takes place in the endoplasmic reticulum. This second route may supplement this pathway. All membrane-localized enzymes are coloured dark green in the image. First, dihydroxyacetone phosphate (or glycerone phosphate) from glycolysis is used by the cytosolic enzyme glycerol-3-phosphate dehydrogenase [NAD(+)] to synthesize sn-glycerol 3-phosphate. Second, the mitochondrial outer membrane enzyme glycerol-3-phosphate acyltransferase esterifies an acyl-group to the sn-1 position of sn-glycerol 3-phosphate to form 1-acyl-sn-glycerol 3-phosphate (lysophosphatidic acid or LPA). Third, the enzyme 1-acyl-sn-glycerol-3-phosphate acyltransferase converts LPA into phosphatidic acid (PA or 1,2-diacyl-sn-glycerol 3-phosphate) by esterifying an acyl-group to the sn-2 position of the glycerol backbone. PA is then transferred to the inner mitochondrial membrane to continue cardiolipin synthesis. Fourth, magnesium-dependent phosphatidate cytidylyltransferase catalyzes the conversion of PA into CDP-diacylglycerol. Fifth, CDP-diacylglycerol--glycerol-3-phosphate 3-phosphatidyltransferase synthesizes phosphatidylglycerophosphate (PGP). Sixth, phosphatidylglycerophosphatase and protein-tyrosine phosphatase dephosphorylates PGP to form phosphatidylglycerol (PG). Last, cardiolipin synthase catalyzes the synthesis of cardiolipin by transferring a phosphatidyl group from a second CDP-diacylglycerol to PG. It requires a divalent metal cation cofactor.

References
PMID 15057822, PMID 22673903, PMID 15489334, PMID 15632090